Ascorbate and aldarate metabolism in Escherichia coli 042
Subsystem of Escherichia coli 042 (maitevs/proyecto_redes), a genome-scale metabolic model of Escherichia coli 042. It holds 4 reactions and 7 genes.
The model file names no subsystems; reactions are grouped by the subsystem or pathway that their identifiers have in BiGG, VMH, KEGG or MetaCyc, so a group may be only a fragment of its pathway.

reaction | equation | compartment | EC | gene rule | PMID
2DH3DGLCA: 2-dehydro-3-deoxyglucarate aldolase (EC 4.1.2.20) | Tartronate semialdehyde + Pyruvate ⇌ 2-Dehydro-3-deoxy-D-glucarate | cytosol | - | EC042_RS18195 | -
GLCRHL: D-glucarate hydro-lyase | D-glucarate(2-) → 2-Dehydro-3-deoxy-D-glucarate + Water | cytosol | - | WP_000098243.1 or WP_000211749.1 or EC042_RS15950 | -
2DDPENTHL: 2-Dehydro-3-deoxy-L-arabinonate hydro-lyase | 2-Dehydro-3-deoxy-L-pentonate → 2,5-Dioxopentanoate + Water | cytosol | - | EC042_RS12265 or WP_000048190.1 | -
LGCN14LACH: L-Gulono-1,4-lactone lactonohydrolase | L-gulono-1,4-lactone + Water ⇌ L-gulonate + Proton | cytosol | - | WP_000635534.1 | -

Genes: EC042_RS18195, WP_000098243.1, WP_000211749.1, EC042_RS15950, EC042_RS12265, WP_000048190.1, WP_000635534.1